One subsystem of AGORA2 Clostridioides difficile QCD 63q42, a genome-scale metabolic model of Clostridioides difficile QCD 63q42, version 2.01: 12 reactions and 23 genes.

1. 4-amino-5-hydroxymethyl-2-methylpyrimidine synthetase
   5-amino-1-(5-phospho-D-ribosyl)imidazole + H2O → 4-Amino-5-hydroxymethyl-2-methylpyrimidine + glycolaldehyde + 0.5 O2 + phosphate  (cytosol)
   Genes: QAB_RS0210760

2. hydroxymethylpyrimidine kinase (ATP), EC 2.7.1.49
   4-Amino-5-hydroxymethyl-2-methylpyrimidine + ATP → 4-Amino-2-methyl-5-phosphomethylpyrimidine + ADP + H+  (cytosol)
   Genes: QAB_RS0210240

3. phosphomethylpyrimidine kinase, EC 2.7.4.7
   4-Amino-2-methyl-5-phosphomethylpyrimidine + ATP → 2-Methyl-4-amino-5-hydroxymethylpyrimidine diphosphate + ADP  (cytosol)
   Genes: 479831.4.850_18.peg

4. thiamine-phosphate diphosphorylase, EC 2.5.1.3
   2-Methyl-4-amino-5-hydroxymethylpyrimidine diphosphate + 4-Methyl-5-(2-phosphoethyl)-thiazole + H+ → Diphosphate + Thiamin monophosphate  (cytosol)
   Genes: QAB_RS0210250

5. Thiamine-phosphate diphosphorylase
   2-Methyl-4-amino-5-hydroxymethylpyrimidine diphosphate + 4-Methyl-5-[2-(phosphonooxy)ethyl]-1,3-thiazole-2-carboxylate + 2 H+ ⇌ CO2 + Diphosphate + Thiamin monophosphate  (cytosol)
   Genes: 479831.4.852_5.peg or 479831.4.958_5.peg

6. 4-amino-2-methyl-5-phosphomethylpyrimidine synthetase
   5-amino-1-(5-phospho-D-ribosyl)imidazole + H2O + NAD+ → 4-Amino-2-methyl-5-phosphomethylpyrimidine + 2 Formate + 3 H+ + NADH  (cytosol)

7. tRNA uracil 4-sulfurtransferase
   Adenylyl-[ThiS protein] + S-sulfanylcysteine-[IscS protein] + NADPH ⇌ AMP + HS-[IscS protein] + NADP+ + Thiocarboxy-[ThiS protein]  (cytosol)
   Genes: 479831.4.3722_15.peg

8. Thiazole synthase
   1-deoxy-D-xylulose 5-phosphate + Iminoglycine + Thiocarboxy-[ThiS protein] ⇌ 2-[(2R,5Z)-2-Carboxy-4-methylthiazol-5(2H)-ylidene]ethyl phosphate + 2 H2O + H+ + [ThiS protein]  (cytosol)
   Genes: 479831.4.956.peg

9. thiazole phosphate synthesis
   ATP + L-cysteine + 1-deoxy-D-xylulose 5-phosphate + L-tyrosine → 4-Hydroxy-benzyl alcohol + 4-Methyl-5-(2-phosphoethyl)-thiazole + L-alanine + AMP + CO2 + H2O + H+ + Diphosphate  (cytosol)
   Genes: QAB_RS0210775 and QAB_RS0210765 and unknown genes and (QAB_RS0208085 or KNZ77_RS04105 [WP_009895806.1] or WP_009898850.1 or QAB_RS0205940 or QAB_RS0221090 or QAB_RS0217325) and QAB_RS0210770

10. Thiamin Pyrophosphokinase (Ec 2.7.6.2)
   ATP + Thiamin → AMP + H+ + Thiamine diphosphate  (cytosol)
   Genes: QAB_RS0215295 or steA [WP_003428389.1]

11. thiaminase, EC 3.5.99.2
   H2O + Thiamin → 4-Amino-5-hydroxymethyl-2-methylpyrimidine + 4-Methyl-5-(2-hydroxyethyl)-thiazole + H+  (cytosol)
   Genes: nagB [WP_003437039.1] or QAB_RS0206830

12. hydroxyethylthiazole kinase, EC 2.7.1.50
   4-Methyl-5-(2-hydroxyethyl)-thiazole + ATP → 4-Methyl-5-(2-phosphoethyl)-thiazole + ADP + H+  (cytosol)
   Genes: WP_003436490.1 or QAB_RS0210245

Subsystem: Thiamine metabolism